SRR9220376.asm1 (Gibbons-Lab/2021_microbiome_course_data): Valine, leucine and isoleucine degradation
Organism: an organism or community that the file does not name
5 reactions and 3 genes.
The model file names no subsystems; reactions are grouped by the subsystem or pathway that their identifiers have in BiGG, VMH, KEGG or MetaCyc, so a group may be only a fragment of its pathway.

reaction | equation | compartment | EC | gene rule | PMID
Methylcrotonoyl-CoA carboxylase | 3-Methylbut-2-enoyl-CoA + ATP + Bicarbonate -> 3-Methylglutaconyl-CoA + ADP + H+ + Phosphate | cytosol | 6.4.1.4 | k141_19_93 and k141_19_94 | -
Methylglutaconyl-CoA hydratase | 3-Methylglutaconyl-CoA + H2O <-> Hydroxymethylglutaryl CoA | cytosol | 4.2.1.18 | - | -
2-oxoisovalerate dehydrogenase (acylating; 4-methyl-2-oxopentaoate) | 4-Methyl-2-oxopentanoate + CoA + NAD+ <-> CO2 + Isovaleryl-CoA + NADH | cytosol | 1.2.1.25 | k141_11_57 | -
2-oxoisovalerate dehydrogenase (acylating; 3-methyl-2-oxobutanoate) | 3-Methyl-2-oxobutanoate + CoA + NAD+ -> CO2 + Isobutyryl-CoA + NADH | cytosol | 1.2.1.25 | k141_11_57 | -
2-oxoisovalerate dehydrogenase (acylating; 3-methyl-2-oxopentanoate) | (S)-3-Methyl-2-oxopentanoate + CoA + NAD+ -> 2-Methylbutanoyl-CoA + CO2 + NADH | cytosol | 1.2.1.25 | k141_11_57 | -

Genes: k141_19_93, k141_19_94, k141_11_57